# Quorum sensing - Bacillus velezensis UCMB5033
KEGG pathway bama02024
Organism: Bacillus velezensis UCMB5033 (Prokaryotes > Bacteria > Bacilli > Bacillus)
The steps and any description are KEGG's general ones. This genome's genes are matched to them by orthology.
Class: Cellular Processes > Cellular community - prokaryotes

[Interactions and regulation (reference wiring, genes placed by orthology)]
- luxS is linked to R-THMF (relation type not given).
- comX is linked to comP via ComX pheromone.
- comP activates comA/RBAU_3891 [comA] by phosphorylation.
- comA/RBAU_3891 [comA] induces expression of srfAA, srfAB, srfAC and srfAD.
- comA/RBAU_3891 [comA] inhibits rapF.
- phrC is linked to rapC and rapB via PhrC pentapeptide/PhrF pentapeptide/PhrK pentapeptide.
- rapB inhibits spo0F by dephosphorylation.
- spo0F activates spo0A by phosphorylation.
- rapC inhibits comA/RBAU_3891 [comA].
- phrA is linked to rapA via PhrC pentapeptide/PhrF pentapeptide/PhrK pentapeptide.
- rapA inhibits spo0F by dephosphorylation.
- rapK inhibits comA/RBAU_3891 [comA].
- rapH inhibits comA/RBAU_3891 [comA] and degU.
- rapH inhibits spo0F by dephosphorylation.
- spo0B activates spo0A by phosphorylation.
- spaK activates spaR by phosphorylation.
- spaR induces expression of spaK, spaR, spaF, RBAU_3235 [nisE] and RBAU_3234 [nisG].

[Genes]
- luxS (RBAU_2904): S-ribosylhomocysteine lyase [K07173; EC 4.4.1.21]
- hfq (RBAU_1697): Hfq RNA chaperone [K03666]
- trpE (RBAU_2223): anthranilate synthase [K01657; EC 4.1.3.27]
- pel (RBAU_0744): pectate lyase PeL [K01728; EC 4.2.2.2]
- lcfB (RBAU_1009): long-chain fatty-acid-CoA ligase (degradative) [K01897; EC 6.2.1.3]
- lcfA (RBAU_2699): long chain acyl-CoA ligase (degradative) [K01897; EC 6.2.1.3]
- gmuG (RBAU_3722): exported mannan endo-1,4-beta-mannosidase [K01218; EC 3.2.1.78]
- ribD (RBAU_2281): fused diaminohydroxyphosphoribosylaminopyrimidine deaminase; 5-amino-6-(5-phosphoribosylamino) uracil reductase [K11752; EC 3.5.4.26, 1.1.1.193]
- oppA (RBAU_1104): oligopeptide ABC transporter (binding lipoprotein) [K15580]
- oppB (RBAU_1105): oligopeptide ABC transporter (permease) [K15581]
- oppC (RBAU_1106): oligopeptide ABC transporter (permease) [K15582]
- oppD (RBAU_1107): oligopeptide ABC transporter (ATP-binding protein) [K15583]
- oppF (RBAU_1108): oligopeptide ABC transporter (ATP-binding protein) [K10823]
- appA (RBAU_0866): Periplasmic oligopeptide-binding protein Flags [K02035]
- appA (RBAU_1098): Oligopeptide-binding protein AppA [K02035]
- appB (RBAU_0867): Oligopeptide transport system permease protein [K02033]
- appB (RBAU_1099): oligopeptide ABC transporter (permease) [K02033]
- appC (RBAU_0868): Oligopeptide transport system permease protein [K02034]
- appC (RBAU_1100): oligopeptide ABC transporter (permease) [K02034]
- appD (RBAU_0869): Oligopeptide transport ATP-binding protein [K02031]
- appD (RBAU_1096): oligopeptide ABC transporter (ATP-binding protein) [K02031]
- appF (RBAU_1097): oligopeptide ABC transporter (ATP-binding protein) [K02032]
- ykfD (RBAU_1262): putative cell wall oligopeptide ABC transporter (ATP binding protein) [K02032]
- oxaAB (RBAU_2356): Sec-independent factor for membrane protein insertion (YidC/SpoIIIJ family) [K03217]
- oxaAA (RBAU_3933): Sec-independent factor for membrane protein insertion (YidC/SpoIIIJ family) [K03217]
- mpr (RBAU_0837): extracellular glutamyl endopeptidase [K01318; EC 3.4.21.19]
- comX (RBAU_3008): Competence pheromone [K02253]
- comQ (RBAU_3009): isoprenyl transferase (pre-ComX modification) [K02251]
- comP (RBAU_3007): two-component sensor histidine kinase [K07680; EC 2.7.13.3]
- comA (RBAU_3006): two-component response regulator [K07691]
- RBAU_3891: LuxR family transcriptional regulator [K07691]
- comK (RBAU_1022): competence transcription factor (CTF) [K02250]
- srfAA (RBAU_0339): surfactin synthetase [K15654]
- srfAB (RBAU_0340): surfactin synthetase [K15655]
- srfAC (RBAU_0341): surfactin synthetase [K15656]
- srfAD (RBAU_0342): surfactin synthetase [K15657]
- phrC (RBAU_0375): secreted regulator of the activity of phosphatase RapC and competence and sporulation stimulating factor (CSF) [K06353]
- phrA (RBAU_1201): secreted inhibitor of the activity of phosphatase RapA [K06352]
- secDF (RBAU_2614): protein-export membrane protein [K12257]
- secE (RBAU_0107): preprotein translocase subunit [K03073]
- secG (RBAU_3227): preprotein translocase subunit [K03075]
- secY (RBAU_0143): preprotein translocase subunit [K03076]
- yrbF (RBAU_2619): component of the preprotein translocase [K03210]
- secA (RBAU_3384): translocase binding subunit (ATPase) [K03070; EC 7.4.2.8]
- ftsY (RBAU_1554): signal recognition particle (docking protein) [K03110]
- ffh (RBAU_1557): signal recognition particle protein [K03106; EC 3.6.5.4]
- rapC (RBAU_0374): response regulator aspartate phosphatase [K06361; EC 3.1.-.-]
- rapF (RBAU_3589): response regulator aspartate phosphatase [K06364; EC 3.1.-.-]
- rapK (RBAU_1941): response regulator aspartate phosphatase [K06369; EC 3.1.-.-]
- rapH (RBAU_3082): response regulator aspartate phosphatase [K06366; EC 3.1.-.-]
- rapA (RBAU_1200): response regulator aspartate phosphatase [K06359; EC 3.1.-.-]
- rapB (RBAU_3521): response regulator aspartate phosphatase [K06360; EC 3.1.-.-]
- degU (RBAU_3403): two-component response regulator [K07692]
- spo0F (RBAU_3565): two-component response regulator [K02490]
- spo0B (RBAU_2636): sporulation initiation phosphotransferase [K06375; EC 2.7.-.-]
- spo0A (RBAU_2391): response regulator [K07699]
- spaK (RBAU_3232): Sensor histidine kinase SpaK [K20487; EC 2.7.13.3]
- spaR (RBAU_3233): Transcriptional regulatory protein SpaR [K20488]
- spaF (RBAU_3236): SpaF [K20490]
- RBAU_3235: SpaE [K20491]
- RBAU_3234: SpaG [K20492]
